Path2Models BMID000000142169: Biosynthesis of siderophore group nonribosomal peptides
Organism: Corynebacterium ulcerans 0102
1 reaction and 1 gene.
The model assigns no subsystems; reactions are grouped by the KEGG pathway of their KEGG reaction, so a group may be only a fragment of its pathway. Arrows are two-way because the pipeline did not curate directions.

1. chorismate hydroxymutase (MNXR3070_i), EC 5.4.4.2, 5.4.99.6
   chorismate(2-) ⇌ isochorismate(2-)  (intracellular)
   Genes: CULC0102_1066
   KEGG R01717